One subsystem of Lactobacillus delbrueckii subsp. indicus strain JCM 15610 (Tjmoutinho/Lactobacillus), a genome-scale metabolic model of Lactobacillus delbrueckii subsp. indicus: 6 reactions and 1 gene.
The model file names no subsystems; reactions are grouped by the subsystem or pathway that their identifiers have in BiGG, VMH, KEGG or MetaCyc, so a group may be only a fragment of its pathway.

reaction | equation | compartment | EC | gene rule | PMID
Hexanoyl-CoA:acetyl-CoA C-acyltransferase | Acetyl-CoA + Hexanoyl-CoA ⇌ CoA + 3-Oxooctanoyl-CoA | cytosol | 2.3.1.16 | 249265_._4_._peg_._1401 | -
Octanoyl-CoA:acetyl-CoA C-acyltransferase | Acetyl-CoA + Octanoyl-CoA ⇌ CoA + 3-Oxodecanoyl-CoA | cytosol | 2.3.1.16 | 249265_._4_._peg_._1401 | -
myristoyl-CoA:acetylCoA C-myristoyltransferase | Acetyl-CoA + Myristoyl-CoA ⇌ CoA + 3-Oxopalmitoyl-CoA | cytosol | 2.3.1.155, 2.3.1.16 | 249265_._4_._peg_._1401 | -
Decanoyl-CoA:acetyl-CoA C-acyltransferase | Acetyl-CoA + Decanoyl-CoA ⇌ CoA + 3-Oxododecanoyl-CoA | cytosol | 2.3.1.16 | 249265_._4_._peg_._1401 | -
butanoyl-CoA:acetyl-CoA C-butanoyltransferase | Acetyl-CoA + Butyryl-CoA ⇌ CoA + 3-Oxohexanoyl-CoA | cytosol | 2.3.1.16, 2.3.1.9 | 249265_._4_._peg_._1401 or 249265_._4_._peg_._1401 | -
Lauroyl-CoA:acetyl-CoA C-acyltransferase | Acetyl-CoA + Lauroyl-CoA ⇌ CoA + 3-Oxotetradecanoyl-CoA | cytosol | 2.3.1.16 | 249265_._4_._peg_._1401 | -

Subsystem: Fatty acid elongation